AGORA 1.03 Subdoligranulum variabile DSM 15176: Vitamin B2 metabolism
Organism: Subdoligranulum variabile DSM 15176
3 reactions and 6 genes.

- ATP + GTP → AMP + Guanosine 3-diphosphate 5-triphosphate + H+ in the cytosol. GTP diphosphokinase (EC 2.7.6.5), encoded by 411471.5.peg.1974 or 411471.5.peg.3902 or 411471.5.peg.5210 or 411471.5.peg.529.
- ATP + Riboflavin → ADP + FMN + H+ in the cytosol. Riboflavin Kinase (EC 2.7.1.26), encoded by 411471.5.peg.3967 or 411471.5.peg.459.
- ATP + FMN + H+ → FAD + Diphosphate in the cytosol. FMN Adenylyltransferase (EC 2.7.7.2), encoded by 411471.5.peg.3967 or 411471.5.peg.459.

Genes: 411471.5.peg.3967, 411471.5.peg.459, 411471.5.peg.1974, 411471.5.peg.3902, 411471.5.peg.5210, 411471.5.peg.529